29382.24 (emmamglass/PATHGENN): Vitamin B6 metabolism
Organism: Staphylococcus cohnii
7 reactions and 8 genes.
The model file names no subsystems; reactions are grouped by the subsystem or pathway that their identifiers have in BiGG, VMH, KEGG or MetaCyc, so a group may be only a fragment of its pathway.
Gene identifiers with a prefix, such as srub:C2R22_18155, appear to be sequence matches in KEGG and can belong to other species.

1. PYRIDOXINE-4-DEHYDROGENASE-RXN (rxn38275_c), EC 1.1.1.65
   NADP + Pyridoxol ⇌ NADPH + Pyridoxal + H+  (cytosol)
   Genes: srub:C2R22_18155 or aaq:AOC05_08425 or hae:halTADL_0521

2. Rxnbwi-11.D (rxn38691_c), EC 2.7.1.35
   ATP + Pyridoxal ⇌ Pyridoxal phosphate + ADP + H+  (cytosol)
   Genes: scoh:BZ166_02635 or rsk:RSKD131_0231

3. 2.7.1.35 (Plastidal) (rxn38692_c), EC 2.7.1.-
   ATP + Pyridoxol ⇌ Pyridoxine phosphate + ADP + H+  (cytosol)
   Genes: scoh:BZ166_02635 or rsk:RSKD131_0231

4. 2.7.1.35 (Plastidal) (rxn38694_c)
   PM + ATP ⇌ Pyridoxamine phosphate + ADP + H+  (cytosol)
   Genes: scoh:BZ166_02635 or rsk:RSKD131_0231

5. NAD-dependent threonine 4-phosphate dehydrogenase (rxn03951_c), EC 1.1.1.262
   4-(Phosphonooxy)-threonine + NAD ⇌ 2-Amino-3-oxo-4-phosphonooxybutyrate + NADH + H+  (cytosol)
   Genes: rhj:HZY79_12550 or dol:Dole_0633

6. rxn05116 (rxn05116_c)
   H+ + 2-Amino-3-oxo-4-phosphonooxybutyrate → 3-Amino-2-oxopropyl phosphate + CO2  (cytosol)
   Genes: rhj:HZY79_12550 or dol:Dole_0633

7. O-Phospho-4-hydroxy-L-threonine phospho-lyase (adding water) (rxn03446_c), EC 4.2.3.1
   H2O + 4-(Phosphonooxy)-threonine → 4-Hydroxy-L-threonine + Phosphate  (cytosol)
   Genes: scoh:BZ166_11695